Lactobacillus aviarius strain UMNLAv12 (Tjmoutinho/Lactobacillus): Propanoate metabolism
Organism: Ligilactobacillus aviarius
5 reactions and 6 genes.
The model file names no subsystems; reactions are grouped by the subsystem or pathway that their identifiers have in BiGG, VMH, KEGG or MetaCyc, so a group may be only a fragment of its pathway.

- Pyruvate + Malonyl-CoA <-> Acetyl-CoA + Oxaloacetate in the cytosol. Malonyl-CoA:pyruvate carboxytransferase (EC 2.1.3.1), encoded by 1606__SBML_DOT<SBML_DOT__peg_._1410.
- Pyruvate + D-methylmalonyl-CoA <-> Oxaloacetate + Propionyl-CoA in the cytosol. (S)-2-Methyl-3-oxopropanoyl-CoA:pyruvate carboxyltransferase (EC 2.1.3.1), encoded by 1606__SBML_DOT<SBML_DOT__peg_._1410.
- Phosphate + Propionyl-CoA <-> CoA + Propionyl phosphate in the cytosol. propanoyl-CoA:phosphate propanoyltransferase (EC 2.3.1.-, 2.3.1.222, 2.3.1.8), encoded by 1606__SBML_DOT<SBML_DOT__peg_._733.
- ATP + Propionate <-> ADP + Propionyl phosphate in the cytosol. ATP:propanoate phosphotransferase (EC 2.7.2.1, 2.7.2.15), encoded by 1606__SBML_DOT<SBML_DOT__peg_._1147 or 1606__SBML_DOT<SBML_DOT__peg_._487 or 1606__SBML_DOT<SBML_DOT__peg_._817.
- NAD + 2-Hydroxybutyrate <-> NADH + H+ + 2-Oxobutyrate in the cytosol. 2-Hydroxybutyrate:NAD+ oxidoreductase (EC 1.1.1.27), encoded by 1606__SBML_DOT<SBML_DOT__peg_._369.

Genes: 1606__SBML_DOT<SBML_DOT__peg_._1410, 1606__SBML_DOT<SBML_DOT__peg_._733, 1606__SBML_DOT<SBML_DOT__peg_._1147, 1606__SBML_DOT<SBML_DOT__peg_._487, 1606__SBML_DOT<SBML_DOT__peg_._817, 1606__SBML_DOT<SBML_DOT__peg_._369